Phenylalanine, tyrosine and tryptophan biosynthesis in an organism or community that the file does not name
Subsystem of AA6 (Toepfer-Lab/C7-maize-syncom), a genome-scale metabolic model of an organism or community that the file does not name. It holds 6 reactions and 5 genes.
The model file names no subsystems; reactions are grouped by the subsystem or pathway that their identifiers have in BiGG, VMH, KEGG or MetaCyc, so a group may be only a fragment of its pathway.

reaction | equation | compartment | EC | gene rule | PMID
ANS2: Anthranilate synthase 2 | Chorismate + Ammonium -> Anthranilate + H2O + H+ + Pyruvate | cytosol | 4.1.3.27 | WP_079218248.1 or (WP_079218248.1 and WP_079218249.1) | -
AROAT: Prephenate transaminase | L-Glutamate + H+ + Prephenate <-> L-Arogenate + 2-Oxoglutarate | cytosol | - | WP_079215616.1 or WP_079215881.1 | -
AROH: L-Arogenate hydro-lyase | L-Arogenate -> CO2 + H2O + L-Phenylalanine | cytosol | 4.2.1.51, 4.2.1.91 | WP_079218479.1 | -
PHER: Phenylalanine racemase | L-Phenylalanine <-> D-phenylalanine | cytosol | - | - | -
C4HP | 3-(4-Hydroxyphenyl)pyruvate + H+ <-> 4-Hydroxyphenylacetaldehyde + CO2 | cytosol | - | - | -
QSDH | Pyrroloquinoline-quinone + Shikimate <-> 3-Dehydroshikimate + Reduced pyrroloquinoline-quinone | cytosol | - | - | -